Sphingoglycolipid metabolism in Saccharomyces cerevisiae S288C
Subsystem of Model Exported from COBRA Toolbox (hongzhonglu/yeast_GEM_multi_omics_analysis), a genome-scale metabolic model of Saccharomyces cerevisiae S288C. It holds 4 reactions and 3 genes.

1. inositolphosphotransferase (PI (1-18:0, 2-18:1) MIPC-C (C24))
   mannosylinositol phosphorylceramide C (C24) + 1-phosphatidyl-1D-myo-inositol (1-18:0, 2-18:1) => inositol phosphomannosylinositol phosphoceramide C (C24) + diglyceride (1-18:0, 2-18:1)  (cytoplasm)
   Genes: IPT1

2. IPC synthase (PI (1-16:0, 2-18:1) ceramide-1 (C24))
   ceramide-1 (C24) + 1-phosphatidyl-1D-myo-inositol (1-16:0, 2-18:1) => inositol-P-ceramide A (C24) + diglyceride (1-16:0, 2-18:1)  (cytoplasm)
   Genes: KEI1 and AUR1

3. IPC synthase (PI (1-18:1, 2-18:1) ceramide-1 (C26))
   ceramide-1 (C26) + 1-phosphatidyl-1D-myo-inositol (1-18:1, 2-18:1) => inositol-P-ceramide A (C26) + diglyceride (1-18:1, 2-18:1)  (cytoplasm)
   Genes: KEI1 and AUR1

4. IPC synthase (PI (1-18:1, 2-18:1) ceramide-3 (C26))
   ceramide-3 (C26) + 1-phosphatidyl-1D-myo-inositol (1-18:1, 2-18:1) => inositol-P-ceramide C (C26) + diglyceride (1-18:1, 2-18:1)  (cytoplasm)
   Genes: KEI1 and AUR1

Genes: IPT1, KEI1, AUR1